One subsystem of AGORA2 Bacillus cereus m1293, a genome-scale metabolic model of Bacillus cereus m1293, version 2.01: 133 reactions and 38 genes (part 1 of 2).

1. 2-methylpropionyl-ACPmalonyl-[acyl-carrier-protein] C-acyltransferase (decarboxylating), EC 2.3.1.41
   2-methylpropionyl-ACP,isobutyryl-ACP + H+ + Malonyl-[acyl-carrier protein] -> 4-methyl-3-oxo-pentanoyl-ACP + acyl carrier protein + CO2  (cytosol)
   Genes: (BCERE0001_RS05615 or BCERE0001_RS08940 or BCERE0001_RS08615) and BCERE0001_RS05620
   MetaNetX MNXR47568

2. 4-methyl-3-oxo-pentanoyl-ACPNADP+ oxidoreductase, EC 1.1.1.100
   4-methyl-3-oxo-pentanoyl-ACP + H+ + NADPH <-> 4-methyl-3-hydroxy-pentanoyl-ACP + NADP+  (cytosol)
   Genes: BCERE0001_RS17955 or BCERE0001_RS22055 or BCERE0001_RS09205 or BCERE0001_RS00790 or BCERE0001_RS18825 or BCERE0001_RS12780 or BCERE0001_RS16435
   MetaNetX MNXR27684

3. 3-methylbutanoyl-ACPmalonyl-[acyl-carrier-protein] C-acyltransferase (decarboxylating), EC 2.3.1.41
   3-methylbutanoyl-ACP,isovaleryl-ACP + H+ + Malonyl-[acyl-carrier protein] -> 5-methyl-3-oxo-hexanoyl-ACP + acyl carrier protein + CO2  (cytosol)
   Genes: (BCERE0001_RS05615 or BCERE0001_RS08940 or BCERE0001_RS08615) and BCERE0001_RS05620
   MetaNetX MNXR47561

4. 5-methyl-3-oxo-hexanoyl-ACPNADP+ oxidoreductase, EC 1.1.1.100
   5-methyl-3-oxo-hexanoyl-ACP + H+ + NADPH <-> 5-methyl-3-hydroxy-hexanoyl-ACP + NADP+  (cytosol)
   Genes: BCERE0001_RS17955 or BCERE0001_RS22055 or BCERE0001_RS09205 or BCERE0001_RS18825 or BCERE0001_RS00790 or BCERE0001_RS12780 or BCERE0001_RS16435
   MetaNetX MNXR27659

5. 5-methyl-3-hydroxy-hexanoyl-ACP hydro-lyase, EC 4.2.1.59
   5-methyl-3-hydroxy-hexanoyl-ACP -> 5-methyl-trans-hex-2-enoyl-ACP + H2O  (cytosol)
   MetaNetX MNXR27660

6. 5-methyl-trans-hex-2-enoyl-ACPNAD+ oxidoreductase (A-specific), EC 1.3.1.9
   5-methyl-trans-hex-2-enoyl-ACP + H+ + NADH -> 5-methyl-hexanoyl-ACP + NAD+  (cytosol)
   Genes: BCERE0001_RS05835
   MetaNetX MNXR27713

7. 5-methyl-hexanoyl-ACPmalonyl-[acyl-carrier-protein] C-acyltransferase (decarboxylating), EC 2.3.1.41
   5-methyl-hexanoyl-ACP + H+ + Malonyl-[acyl-carrier protein] -> 7-methyl-3-oxo-octanoyl-ACP + acyl carrier protein + CO2  (cytosol)
   Genes: (BCERE0001_RS08615 or BCERE0001_RS05615 or BCERE0001_RS08940) and BCERE0001_RS05620
   MetaNetX MNXR47562

8. 7-methyl-3-oxo-octanoyl-ACPNADP+ oxidoreductase, EC 1.1.1.100
   7-methyl-3-oxo-octanoyl-ACP + H+ + NADPH <-> 7-methyl-3-hydroxy-octanoyl-ACP + NADP+  (cytosol)
   Genes: BCERE0001_RS17955 or BCERE0001_RS22055 or BCERE0001_RS09205 or BCERE0001_RS00790 or BCERE0001_RS18825 or BCERE0001_RS12780 or BCERE0001_RS16435
   MetaNetX MNXR27663

9. 7-methyl-3-hydroxy-octanoyl-ACP hydro-lyase, EC 4.2.1.59
   7-methyl-3-hydroxy-octanoyl-ACP -> 7-methyl-trans-oct-2-enoyl-ACP + H2O  (cytosol)
   MetaNetX MNXR27664

10. 7-methyl-trans-oct-2-enoyl-ACPNAD+ oxidoreductase (A-specific), EC 1.3.1.9
   7-methyl-trans-oct-2-enoyl-ACP + H+ + NADH -> 7-methyl-octanoyl-ACP + NAD+  (cytosol)
   Genes: BCERE0001_RS05835
   MetaNetX MNXR27714

11. 7-methyl-octanoyl-ACPmalonyl-[acyl-carrier-protein] C-acyltransferase (decarboxylating), EC 2.3.1.41
   7-methyl-octanoyl-ACP + H+ + Malonyl-[acyl-carrier protein] -> 9-methyl-3-oxo-decanoyl-ACP + acyl carrier protein + CO2  (cytosol)
   Genes: (BCERE0001_RS08940 or BCERE0001_RS05615 or BCERE0001_RS08615) and BCERE0001_RS05620
   MetaNetX MNXR47563

12. 9-methyl-3-oxo-decanoyl-ACPNADP+ oxidoreductase, EC 1.1.1.100
   9-methyl-3-oxo-decanoyl-ACP + H+ + NADPH <-> 9-methyl-3-hydroxy-decanoyl-ACP + NADP+  (cytosol)
   Genes: BCERE0001_RS17955 or BCERE0001_RS09205 or BCERE0001_RS22055 or BCERE0001_RS18825 or BCERE0001_RS00790 or BCERE0001_RS16435 or BCERE0001_RS12780
   MetaNetX MNXR27667

13. 9-methyl-3-hydroxy-decanoyl-ACP hydro-lyase, EC 4.2.1.59
   9-methyl-3-hydroxy-decanoyl-ACP -> 9-methyl-trans-dec-2-enoyl-ACP + H2O  (cytosol)
   MetaNetX MNXR27668

14. 9-methyl-trans-dec-2-enoyl-ACPNAD+ oxidoreductase (A-specific), EC 1.3.1.9
   9-methyl-trans-dec-2-enoyl-ACP + H+ + NADH -> 9-methyl-decanoyl-ACP + NAD+  (cytosol)
   Genes: BCERE0001_RS05835
   MetaNetX MNXR27715

15. 9-methyl-decanoyl-ACPmalonyl-[acyl-carrier-protein] C-acyltransferase (decarboxylating), EC 2.3.1.41
   9-methyl-decanoyl-ACP + H+ + Malonyl-[acyl-carrier protein] -> 11-methyl-3-oxo-dodecanoyl-ACP + acyl carrier protein + CO2  (cytosol)
   Genes: BCERE0001_RS05620 and (BCERE0001_RS08615 or BCERE0001_RS05615 or BCERE0001_RS08940)
   MetaNetX MNXR47564

16. 11-methyl-3-oxo-dodecanoyl-ACPNADP+ oxidoreductase, EC 1.1.1.100
   11-methyl-3-oxo-dodecanoyl-ACP + H+ + NADPH <-> 11-methyl-3-hydroxy-dodecanoyl-ACP + NADP+  (cytosol)
   Genes: BCERE0001_RS09205 or BCERE0001_RS22055 or BCERE0001_RS17955 or BCERE0001_RS16435 or BCERE0001_RS12780 or BCERE0001_RS18825 or BCERE0001_RS00790
   MetaNetX MNXR27671

17. 11-methyl-3-hydroxy-dodecanoyl-ACP hydro-lyase, EC 4.2.1.59
   11-methyl-3-hydroxy-dodecanoyl-ACP -> 11-methyl-trans-dodec-2-enoyl-ACP + H2O  (cytosol)
   MetaNetX MNXR27672

18. 11-methyl-trans-dodec-2-enoyl-ACPNAD+ oxidoreductase (A-specific), EC 1.3.1.9
   11-methyl-trans-dodec-2-enoyl-ACP + H+ + NADH -> 11-methyl-dodecanoyl-ACP + NAD+  (cytosol)
   Genes: BCERE0001_RS05835
   MetaNetX MNXR27716

19. 11-methyl-dodecanoyl-ACPmalonyl-[acyl-carrier-protein] C-acyltransferase (decarboxylating), EC 2.3.1.41
   11-methyl-dodecanoyl-ACP + H+ + Malonyl-[acyl-carrier protein] -> 13-methyl-3-oxo-tetra-decanoyl-ACP + acyl carrier protein + CO2  (cytosol)
   Genes: BCERE0001_RS05620 and (BCERE0001_RS08940 or BCERE0001_RS05615 or BCERE0001_RS08615)
   MetaNetX MNXR47565

20. 13-methyl-3-oxo-tetra-decanoyl-ACPNADP+ oxidoreductase, EC 1.1.1.100
   13-methyl-3-oxo-tetra-decanoyl-ACP + H+ + NADPH <-> 13-methyl-3-hydroxy-tetra-decanoyl-ACP + NADP+  (cytosol)
   Genes: BCERE0001_RS00790 or BCERE0001_RS18825 or BCERE0001_RS16435 or BCERE0001_RS12780 or BCERE0001_RS17955 or BCERE0001_RS09205 or BCERE0001_RS22055
   MetaNetX MNXR27675

21. 13-methyl-3-hydroxy-tetra-decanoyl-ACP hydro-lyase, EC 4.2.1.59
   13-methyl-3-hydroxy-tetra-decanoyl-ACP -> 13-methyl-trans-tetra-dec-2-enoyl-ACP + H2O  (cytosol)
   MetaNetX MNXR27676

22. 13-methyl-trans-tetra-dec-2-enoyl-ACPNAD+ oxidoreductase (A-specific), EC 1.3.1.9
   13-methyl-trans-tetra-dec-2-enoyl-ACP + H+ + NADH -> 13-methyl-tetra-decanoyl-ACP + NAD+  (cytosol)
   Genes: BCERE0001_RS05835
   MetaNetX MNXR27717

23. 13-methyl-tetra-decanoyl-ACPmalonyl-[acyl-carrier-protein] C-acyltransferase (decarboxylating), EC 2.3.1.41
   13-methyl-tetra-decanoyl-ACP + H+ + Malonyl-[acyl-carrier protein] -> 15-methyl-3-oxo-hexa-decanoyl-ACP + acyl carrier protein + CO2  (cytosol)
   Genes: (BCERE0001_RS05615 or BCERE0001_RS08940 or BCERE0001_RS08615) and BCERE0001_RS05620
   MetaNetX MNXR47566

24. 15-methyl-3-oxo-hexa-decanoyl-ACPNADP+ oxidoreductase, EC 1.1.1.100
   15-methyl-3-oxo-hexa-decanoyl-ACP + H+ + NADPH <-> 15-methyl-3-hydroxy-hexa-decanoyl-ACP + NADP+  (cytosol)
   Genes: BCERE0001_RS18825 or BCERE0001_RS00790 or BCERE0001_RS12780 or BCERE0001_RS16435 or BCERE0001_RS17955 or BCERE0001_RS22055 or BCERE0001_RS09205
   MetaNetX MNXR27679

25. 15-methyl-3-hydroxy-hexa-decanoyl-ACP hydro-lyase, EC 4.2.1.59
   15-methyl-3-hydroxy-hexa-decanoyl-ACP -> 15-methyl-trans-hexa-dec-2-enoyl-ACP + H2O  (cytosol)
   MetaNetX MNXR27680

26. 15-methyl-trans-hexa-dec-2-enoyl-ACPNAD+ oxidoreductase (A-specific), EC 1.3.1.9
   15-methyl-trans-hexa-dec-2-enoyl-ACP + H+ + NADH -> 15-methyl-hexa-decanoyl-ACP + NAD+  (cytosol)
   Genes: BCERE0001_RS05835
   MetaNetX MNXR27718

27. 4-methyl-3-oxo-hexanoyl-ACPmalonyl-[acyl-carrier-protein] C-acyltransferase (decarboxylating), EC 2.3.1.41
   2-methylbutanoyl-ACP,2-methylbutyryl-ACP + H+ + Malonyl-[acyl-carrier protein] -> 4-methyl-3-oxo-hexanoyl-ACP + acyl carrier protein + CO2  (cytosol)
   Genes: (BCERE0001_RS08940 or BCERE0001_RS05615 or BCERE0001_RS08615) and BCERE0001_RS05620
   MetaNetX MNXR47554

28. 4-methyl-3-oxo-hexanoyl-ACPNADP+ oxidoreductase, EC 1.1.1.100
   4-methyl-3-oxo-hexanoyl-ACP + H+ + NADPH <-> 4-methyl-3-hydroxy-hexanoyl-ACP + NADP+  (cytosol)
   Genes: BCERE0001_RS09205 or BCERE0001_RS22055 or BCERE0001_RS17955 or BCERE0001_RS16435 or BCERE0001_RS12780 or BCERE0001_RS18825 or BCERE0001_RS00790
   MetaNetX MNXR27634

29. 4-methyl-3-hydroxy-hexanoyl-ACP hydro-lyase, EC 4.2.1.59
   4-methyl-3-hydroxy-hexanoyl-ACP -> 4-methyl-trans-hex-2-enoyl-ACP + H2O  (cytosol)
   MetaNetX MNXR27635

30. 4-methyl-trans-hex-2-enoyl-ACPNAD+ oxidoreductase (A-specific), EC 1.3.1.9
   4-methyl-trans-hex-2-enoyl-ACP + H+ + NADH -> 4-methyl-hexanoyl-ACP + NAD+  (cytosol)
   Genes: BCERE0001_RS05835
   MetaNetX MNXR27707

31. 4-methyl-hexanoyl-ACPmalonyl-[acyl-carrier-protein] C-acyltransferase (decarboxylating), EC 2.3.1.41
   4-methyl-hexanoyl-ACP + H+ + Malonyl-[acyl-carrier protein] -> 6-methyl-3-oxo-octanoyl-ACP + acyl carrier protein + CO2  (cytosol)
   Genes: BCERE0001_RS05620 and (BCERE0001_RS05615 or BCERE0001_RS08940 or BCERE0001_RS08615)
   MetaNetX MNXR47555

32. 6-methyl-3-oxo-octanoyl-ACPNADP+ oxidoreductase, EC 1.1.1.100
   6-methyl-3-oxo-octanoyl-ACP + H+ + NADPH <-> 6-methyl-3-hydroxy-octanoyl-ACP + NADP+  (cytosol)
   Genes: BCERE0001_RS22055 or BCERE0001_RS09205 or BCERE0001_RS17955 or BCERE0001_RS12780 or BCERE0001_RS16435 or BCERE0001_RS00790 or BCERE0001_RS18825
   MetaNetX MNXR27638

33. 6-methyl-3-hydroxy-octanoyl-ACP hydro-lyase, EC 4.2.1.59
   6-methyl-3-hydroxy-octanoyl-ACP -> 6-methyl-trans-oct-2-enoyl-ACP + H2O  (cytosol)
   MetaNetX MNXR27639

34. 6-methyl-trans-oct-2-enoyl-ACPNAD+ oxidoreductase (A-specific), EC 1.3.1.9
   6-methyl-trans-oct-2-enoyl-ACP + H+ + NADH -> 6-methyl-octanoyl-ACP + NAD+  (cytosol)
   Genes: BCERE0001_RS05835
   MetaNetX MNXR27708

35. 6-methyl-octanoyl-ACPmalonyl-[acyl-carrier-protein] C-acyltransferase (decarboxylating), EC 2.3.1.41
   6-methyl-octanoyl-ACP + H+ + Malonyl-[acyl-carrier protein] -> 8-methyl-3-oxo-decanoyl-ACP + acyl carrier protein + CO2  (cytosol)
   Genes: (BCERE0001_RS08940 or BCERE0001_RS05615 or BCERE0001_RS08615) and BCERE0001_RS05620
   MetaNetX MNXR47556

36. 8-methyl-3-oxo-decanoyl-ACPNADP+ oxidoreductase, EC 1.1.1.100
   8-methyl-3-oxo-decanoyl-ACP + H+ + NADPH <-> 8-methyl-3-hydroxy-decanoyl-ACP + NADP+  (cytosol)
   Genes: BCERE0001_RS16435 or BCERE0001_RS12780 or BCERE0001_RS18825 or BCERE0001_RS00790 or BCERE0001_RS09205 or BCERE0001_RS22055 or BCERE0001_RS17955
   MetaNetX MNXR27642

37. 8-methyl-3-hydroxy-decanoyl-ACP hydro-lyase, EC 4.2.1.59
   8-methyl-3-hydroxy-decanoyl-ACP -> 8-methyl-trans-dec-2-enoyl-ACP + H2O  (cytosol)
   MetaNetX MNXR27643

38. 8-methyl-trans-dec-2-enoyl-ACPNAD+ oxidoreductase (A-specific), EC 1.3.1.9
   8-methyl-trans-dec-2-enoyl-ACP + H+ + NADH -> 8-methyl-decanoyl-ACP + NAD+  (cytosol)
   Genes: BCERE0001_RS05835
   MetaNetX MNXR27709

39. 8-methyl-decanoyl-ACPmalonyl-[acyl-carrier-protein] C-acyltransferase (decarboxylating), EC 2.3.1.41
   8-methyl-decanoyl-ACP + H+ + Malonyl-[acyl-carrier protein] -> 10-methyl-3-oxo-dodecanoyl-ACP + acyl carrier protein + CO2  (cytosol)
   Genes: BCERE0001_RS05620 and (BCERE0001_RS08615 or BCERE0001_RS08940 or BCERE0001_RS05615)
   MetaNetX MNXR47557

40. 10-methyl-3-oxo-dodecanoyl-ACPNADP+ oxidoreductase, EC 1.1.1.100
   10-methyl-3-oxo-dodecanoyl-ACP + H+ + NADPH <-> 10-methyl-3-hydroxy-dodecanoyl-ACP + NADP+  (cytosol)
   Genes: BCERE0001_RS00790 or BCERE0001_RS18825 or BCERE0001_RS16435 or BCERE0001_RS12780 or BCERE0001_RS17955 or BCERE0001_RS09205 or BCERE0001_RS22055
   MetaNetX MNXR27646

41. 10-methyl-3-hydroxy-dodecanoyl-ACP hydro-lyase, EC 4.2.1.59
   10-methyl-3-hydroxy-dodecanoyl-ACP -> 10-methyl-trans-dodec-2-enoyl-ACP + H2O  (cytosol)
   MetaNetX MNXR27647

42. 10-methyl-trans-dodec-2-enoyl-ACPNAD+ oxidoreductase (A-specific), EC 1.3.1.9
   10-methyl-trans-dodec-2-enoyl-ACP + H+ + NADH -> 10-methyl-dodecanoyl-ACP + NAD+  (cytosol)
   Genes: BCERE0001_RS05835
   MetaNetX MNXR27710

43. 10-methyl-dodecanoyl-ACPmalonyl-[acyl-carrier-protein] C-acyltransferase (decarboxylating), EC 2.3.1.41
   10-methyl-dodecanoyl-ACP + H+ + Malonyl-[acyl-carrier protein] -> 12-methyl-3-oxo-tetra-decanoyl-ACP + acyl carrier protein + CO2  (cytosol)
   Genes: (BCERE0001_RS08615 or BCERE0001_RS05615 or BCERE0001_RS08940) and BCERE0001_RS05620
   MetaNetX MNXR47558

44. 12-methyl-3-oxo-tetra-decanoyl-ACPNADP+ oxidoreductase, EC 1.1.1.100
   12-methyl-3-oxo-tetra-decanoyl-ACP + H+ + NADPH <-> 12-methyl-3-hydroxy-tetra-decanoyl-ACP + NADP+  (cytosol)
   Genes: BCERE0001_RS17955 or BCERE0001_RS09205 or BCERE0001_RS22055 or BCERE0001_RS00790 or BCERE0001_RS18825 or BCERE0001_RS16435 or BCERE0001_RS12780
   MetaNetX MNXR27650

45. 12-methyl-3-hydroxy-tetra-decanoyl-ACP hydro-lyase, EC 4.2.1.59
   12-methyl-3-hydroxy-tetra-decanoyl-ACP -> 12-methyl-trans-tetra-dec-2-enoyl-ACP + H2O  (cytosol)
   MetaNetX MNXR27651

46. 12-methyl-trans-tetra-dec-2-enoyl-ACPNAD+ oxidoreductase (A-specific), EC 1.3.1.9
   12-methyl-trans-tetra-dec-2-enoyl-ACP + H+ + NADH -> 12-methyl-tetra-decanoyl-ACP + NAD+  (cytosol)
   Genes: BCERE0001_RS05835
   MetaNetX MNXR27711

47. 12-methyl-tetra-decanoyl-ACPmalonyl-[acyl-carrier-protein] C-acyltransferase (decarboxylating), EC 2.3.1.41
   12-methyl-tetra-decanoyl-ACP + H+ + Malonyl-[acyl-carrier protein] -> 14-methyl-3-oxo-hexa-decanoyl-ACP + acyl carrier protein + CO2  (cytosol)
   Genes: BCERE0001_RS05620 and (BCERE0001_RS08615 or BCERE0001_RS08940 or BCERE0001_RS05615)
   MetaNetX MNXR47559

48. 14-methyl-3-oxo-hexa-decanoyl-ACPNADP+ oxidoreductase, EC 1.1.1.100
   14-methyl-3-oxo-hexa-decanoyl-ACP + H+ + NADPH <-> 14-methyl-3-hydroxy-hexa-decanoyl-ACP + NADP+  (cytosol)
   Genes: BCERE0001_RS12780 or BCERE0001_RS16435 or BCERE0001_RS00790 or BCERE0001_RS18825 or BCERE0001_RS22055 or BCERE0001_RS09205 or BCERE0001_RS17955
   MetaNetX MNXR27654

49. 14-methyl-3-hydroxy-hexa-decanoyl-ACP hydro-lyase, EC 4.2.1.59
   14-methyl-3-hydroxy-hexa-decanoyl-ACP -> 14-methyl-trans-hexa-dec-2-enoyl-ACP + H2O  (cytosol)
   MetaNetX MNXR27655

50. 14-methyl-trans-hexa-dec-2-enoyl-ACPNAD+ oxidoreductase (A-specific), EC 1.3.1.9
   14-methyl-trans-hexa-dec-2-enoyl-ACP + H+ + NADH -> 14-methyl-hexa-decanoyl-ACP + NAD+  (cytosol)
   Genes: BCERE0001_RS05835
   MetaNetX MNXR27712

51. 10-methyl-trans-undec-2-enoyl-ACPNAD+ oxidoreductase (A-specific), EC 1.3.1.9
   10-methyl-trans-undec-2-enoyl-ACP + H+ + NADH -> 10-methyl-undecanoyl-ACP + NAD+  (cytosol)
   Genes: BCERE0001_RS05835
   MetaNetX MNXR27722

52. 10-methyl-undecanoyl-ACPmalonyl-[acyl-carrier-protein] C-acyltransferase (decarboxylating), EC 2.3.1.41
   10-methyl-undecanoyl-ACP + H+ + Malonyl-[acyl-carrier protein] -> 12-methyl-3-oxo-tridecanoyl-ACP + acyl carrier protein + CO2  (cytosol)
   Genes: (BCERE0001_RS08615 or BCERE0001_RS08940 or BCERE0001_RS05615) and BCERE0001_RS05620
   MetaNetX MNXR47572

53. 12-methyl-3-oxo-tridecanoyl-ACPNADP+ oxidoreductase, EC 1.1.1.100
   12-methyl-3-oxo-tridecanoyl-ACP + H+ + NADPH <-> 12-methyl-3-hydroxy-tridecanoyl-ACP + NADP+  (cytosol)
   Genes: BCERE0001_RS00790 or BCERE0001_RS18825 or BCERE0001_RS12780 or BCERE0001_RS16435 or BCERE0001_RS17955 or BCERE0001_RS22055 or BCERE0001_RS09205
   MetaNetX MNXR27700

54. 12-methyl-trans-tridec-2-enoyl-ACPNAD+ oxidoreductase (A-specific), EC 1.3.1.9
   12-methyl-trans-tridec-2-enoyl-ACP + H+ + NADH -> 12-methyl-tridecanoyl-ACP + NAD+  (cytosol)
   Genes: BCERE0001_RS05835
   MetaNetX MNXR27723

55. 12-methyl-tridecanoyl-ACPmalonyl-[acyl-carrier-protein] C-acyltransferase (decarboxylating), EC 2.3.1.41
   12-methyl-tridecanoyl-ACP + H+ + Malonyl-[acyl-carrier protein] -> 14-methyl-3-oxo-pentadecanoyl-ACP + acyl carrier protein + CO2  (cytosol)
   Genes: BCERE0001_RS05620 and (BCERE0001_RS08940 or BCERE0001_RS05615 or BCERE0001_RS08615)
   MetaNetX MNXR47573

56. 14-methyl-3-oxo-pentadecanoyl-ACPNADP+ oxidoreductase, EC 1.1.1.100
   14-methyl-3-oxo-pentadecanoyl-ACP + H+ + NADPH <-> 14-methyl-3-hydroxy-pentadecanoyl-ACP + NADP+  (cytosol)
   Genes: BCERE0001_RS17955 or BCERE0001_RS09205 or BCERE0001_RS22055 or BCERE0001_RS18825 or BCERE0001_RS00790 or BCERE0001_RS16435 or BCERE0001_RS12780
   MetaNetX MNXR27704

57. 14-methyl-trans-pentadec-2-enoyl-ACPNAD+ oxidoreductase (A-specific), EC 1.3.1.9
   14-methyl-trans-pentadec-2-enoyl-ACP + H+ + NADH -> 14-methyl-pentadecanoyl-ACP + NAD+  (cytosol)
   Genes: BCERE0001_RS05835
   MetaNetX MNXR27724

58. 4-methyl-trans-pent-2-enoyl-ACPNAD+ oxidoreductase (A-specific), EC 1.3.1.9
   4-methyl-trans-pent-2-enoyl-ACP + H+ + NADH -> 4-methyl-pentanoyl-ACP + NAD+  (cytosol)
   Genes: BCERE0001_RS05835
   MetaNetX MNXR27719

59. 4-methyl-pentanoyl-ACPmalonyl-[acyl-carrier-protein] C-acyltransferase (decarboxylating), EC 2.3.1.41
   4-methyl-pentanoyl-ACP + H+ + Malonyl-[acyl-carrier protein] -> 6-methyl-3-oxo-heptanoyl-ACP + acyl carrier protein + CO2  (cytosol)
   Genes: BCERE0001_RS05620 and (BCERE0001_RS08615 or BCERE0001_RS05615 or BCERE0001_RS08940)
   MetaNetX MNXR47569

60. 6-methyl-3-oxo-heptanoyl-ACPNADP+ oxidoreductase, EC 1.1.1.100
   6-methyl-3-oxo-heptanoyl-ACP + H+ + NADPH <-> 6-methyl-3-hydroxy-heptanoyl-ACP + NADP+  (cytosol)
   Genes: BCERE0001_RS12780 or BCERE0001_RS16435 or BCERE0001_RS18825 or BCERE0001_RS00790 or BCERE0001_RS22055 or BCERE0001_RS09205 or BCERE0001_RS17955
   MetaNetX MNXR27688

61. 6-methyl-trans-hept-2-enoyl-ACPNAD+ oxidoreductase (A-specific), EC 1.3.1.9
   6-methyl-trans-hept-2-enoyl-ACP + H+ + NADH -> 6-methyl-heptanoyl-ACP + NAD+  (cytosol)
   Genes: BCERE0001_RS05835
   MetaNetX MNXR27720

62. 6-methyl-heptanoyl-ACPmalonyl-[acyl-carrier-protein] C-acyltransferase (decarboxylating), EC 2.3.1.41
   6-methyl-heptanoyl-ACP + H+ + Malonyl-[acyl-carrier protein] -> 8-methyl-3-oxo-nonanoyl-ACP + acyl carrier protein + CO2  (cytosol)
   Genes: (BCERE0001_RS08615 or BCERE0001_RS08940 or BCERE0001_RS05615) and BCERE0001_RS05620
   MetaNetX MNXR47570

63. 8-methyl-3-oxo-nonanoyl-ACPNADP+ oxidoreductase, EC 1.1.1.100
   8-methyl-3-oxo-nonanoyl-ACP + H+ + NADPH <-> 8-methyl-3-hydroxy-nonanoyl-ACP + NADP+  (cytosol)
   Genes: BCERE0001_RS09205 or BCERE0001_RS22055 or BCERE0001_RS17955 or BCERE0001_RS16435 or BCERE0001_RS12780 or BCERE0001_RS00790 or BCERE0001_RS18825
   MetaNetX MNXR27692

64. 8-methyl-trans-non-2-enoyl-ACPNAD+ oxidoreductase (A-specific), EC 1.3.1.9
   8-methyl-trans-non-2-enoyl-ACP + H+ + NADH -> 8-methyl-nonanoyl-ACP + NAD+  (cytosol)
   Genes: BCERE0001_RS05835
   MetaNetX MNXR27721

65. 8-methyl-nonanoyl-ACPmalonyl-[acyl-carrier-protein] C-acyltransferase (decarboxylating), EC 2.3.1.41
   8-methyl-nonanoyl-ACP + H+ + Malonyl-[acyl-carrier protein] -> 10-methyl-3-oxo-undecanoyl-ACP + acyl carrier protein + CO2  (cytosol)
   Genes: BCERE0001_RS05620 and (BCERE0001_RS08940 or BCERE0001_RS05615 or BCERE0001_RS08615)
   MetaNetX MNXR47571

66. 10-methyl-3-oxo-undecanoyl-ACPNADP+ oxidoreductase, EC 1.1.1.100
   10-methyl-3-oxo-undecanoyl-ACP + H+ + NADPH <-> 10-methyl-3-hydroxy-undecanoyl-ACP + NADP+  (cytosol)
   Genes: BCERE0001_RS00790 or BCERE0001_RS18825 or BCERE0001_RS16435 or BCERE0001_RS12780 or BCERE0001_RS17955 or BCERE0001_RS09205 or BCERE0001_RS22055
   MetaNetX MNXR27696

67. 3-hydroxyacyl-CoA dehydratase (3-hydroxyisobutyryl-CoA), EC 4.2.1.17
   2-Methylprop-2-enoyl-CoA + H2O -> (S)-3-Hydroxyisobutyryl-CoA  (cytosol)
   Genes: WP_000914178.1 or BCERE0001_RS21530 or WP_000454170.1 or WP_000025012.1 or WP_000219483.1 or WP_000911290.1
   MetaNetX MNXR32870

Subsystem: Fatty acid synthesis